357244.4 (emmamglass/PATHGENN): Glycolysis / Gluconeogenesis
Organism: Orientia tsutsugamushi str. Boryong
8 reactions and 9 genes.
The model file names no subsystems; reactions are grouped by the subsystem or pathway that their identifiers have in BiGG, VMH, KEGG or MetaCyc, so a group may be only a fragment of its pathway.
Identifiers like rpc:RPC_2107 are KEGG genes, often of other species, which seem to stand in for this genome's matching genes.

- Ethanol + NAD <-> NADH + H+ + Acetaldehyde in the cytosol. ALCOHOL-DEHYDROG-RXN (EC 1.1.1.1, 1.1.1.71), encoded by rpc:RPC_2107.
- 3-Phosphoglycerate + ATP <-> 1,3-Bisphospho-D-glycerate + ADP in the cytosol. 3-PGK (EC 2.7.2.3), encoded by ots:OTBS_0951.
- NAD + Phosphate + Glyceraldehyde3-phosphate <-> NADH + H+ + 1,3-Bisphospho-D-glycerate in the cytosol. 3-phosphoglyceraldehyde dehydrogenase (EC 1.2.1.12, 1.2.1.59), encoded by ots:OTBS_0952.
- Dihydrolipoamide + Acetyl-CoA <-> S-Acetyldihydrolipoamide + CoA in the cytosol. DIHYDLIPACETRANS-RXN (EC 2.3.1.12), encoded by ots:OTBS_1347 or rsv:Rsl_808.
- Glyceraldehyde3-phosphate <-> Glycerone-phosphate in the cytosol. Triosephosphate Isomerase (EC 5.3.1.1), encoded by ots:OTBS_0140.
- 3-Phosphoglycerate <-> 2-Phospho-D-glycerate in the cytosol. 2-Phospho-D-glycerate 2,3-phosphomutase (EC 5.4.2.1, 5.4.2.11, 5.4.2.12), encoded by ssd:SPSINT_1565.
- NAD + Dihydrolipoamide-E <-> NADH + H+ + Enzyme N6-(lipoyl)lysine in the cytosol. Enzyme N6-(Dihydrolipoyl)Lysine:Nad+ Oxidoreductase; Dihydrolipoyl Dehydrogenase (EC 1.8.1.4), encoded by ots:OTBS_0019.
- Glucose-1-phosphate <-> D-glucose-6-phosphate in the cytosol. Phosphoglucomutase (EC 5.4.2.2, 5.4.2.5), encoded by stur:STURON_00823.